Nucleotide excision repair - Vibrio sp. B1Z05
KEGG pathway viq03420
Organism: Vibrio sp. B1Z05 (Prokaryotes > Bacteria > other Gammaproteobacteria > Vibrio)
The steps and any description are KEGG's general ones. This genome's genes are matched to them by orthology.
Only part of this genome's gene assignments is listed here.
Class: Genetic Information Processing > Replication and repair

Genes
* polA (QV280_00455): DNA polymerase I [K02335; EC 2.7.7.7]
* uvrB (QV280_04145): excinuclease ABC subunit B [K03702]
